2015_02_16_model (marichards/methanococcus): Glutathione metabolism
Organism: an organism or community that the file does not name
6 reactions and 6 genes.
The model file names no subsystems; reactions are grouped by the subsystem or pathway that their identifiers have in BiGG, VMH, KEGG or MetaCyc, so a group may be only a fragment of its pathway.

1. glutathione:NADP+ oxidoreductase (rxn00086_c0), EC 1.6.4.2, 1.8.1.7
   H + NADPH + Oxidized_glutathione -> NADP + 2 GSH  (cytosol)
   Genes: mmp1332

2. glutathione hydralase (periplasmic) (rxn00350_c0), EC 2.3.2.2, 3.4.11.4
   H2O + GSH -> L-Glutamate + Cys-Gly  (cytosol)

3. membrane alanyl aminopeptidase (rxn00650_c0), EC 3.4.11.2, 3.4.11.1, 3.4.11.23, 3.4.13.3
   H2O + Cys-Gly <-> Glycine + L-Cysteine  (cytosol)
   Genes: mmp1204 or mmp1444

4. gamma-L-Glutamyl-L-cysteine:glycine ligase (ADP-forming) (rxn00351_c0), EC 6.3.2.3
   ATP + Glycine + gamma-Glutamylcysteine -> H + Phosphate + ADP + GSH  (cytosol)
   Genes: mmp1600

5. L-Glutamate:L-cysteine gamma-ligase (ADP-forming) (rxn00646_c0), EC 6.3.2.2
   ATP + L-Glutamate + L-Cysteine -> H + Phosphate + ADP + gamma-Glutamylcysteine  (cytosol)
   Genes: mmp0437

6. Isocitrate:NADP+ oxidoreductase (decarboxylating) (rxn00198_c0), EC 1.1.1.42
   NADP + D-threo-Isocitrate <-> CO2 + NADPH + 2-Oxoglutarate  (cytosol)
   Genes: mmp0880